1-Acyl-sn-glycero-3-phosphoglycerol (N-C16:1) metabolism (SMP0695228)

Organism: Oxalobacter formigenes OXCC13
Category: Metabolite Pathway / Metabolic
Propagated by homology from SMP0653504

Description:
The metabolism of 1-Acyl-sn-glycero-3-phosphoethanolamine compounds represents a tightly coordinated sequence of biosynthetic and degradative processes that connect lipid metabolism with central carbon pathways such as glycolysis. The pathway typically begins with the formation of glycerol 3-phosphate, generated through the NADPH-dependent reduction of dihydroxyacetone phosphate (DHAP) by glycerol-3-phosphate dehydrogenase, linking the lipid pathway to glycolytic intermediates. This glycerol 3-phosphate then serves as a foundational scaffold for phospholipid biosynthesis. In the first acylation step, glycerol-3-phosphate acyltransferase transfers an acyl group from a corresponding acyl-CoA (such as lauroyl-, myristoyl-, or palmitoyl-CoA) to the sn-1 position, producing a lysophosphatidic acid (LysoPA) species. A second acyl chain, typically unsaturated, is added at the sn-2 position by 1-acylglycerol-3-phosphate O-acyltransferase, forming a fully acylated phosphatidic acid (PA). This PA is then activated by CDP-diglyceride synthetase using cytidine triphosphate (CTP) to yield CDP-diacylglycerol (CDP-DG), a key intermediate in the biosynthesis of phospholipids. Through the action of phosphatidylserine synthase, L-serine is incorporated to form phosphatidylserine (PS), which is subsequently decarboxylated by phosphatidylserine decarboxylase to produce phosphatidylethanolamine (PE). This PE can then undergo N-acylation of its ethanolamine headgroup, catalyzed by phospholipase A1, which transfers an additional acyl group (often saturated) from an acyl-CoA to form 1-Acyl-sn-glycero-3-phosphoethanolamine (N-acyl-PE). At this point, the N-acyl-PE molecule may function as a membrane-associated signaling or structural lipid. However, it can also be routed back into central metabolism. Glycerophosphoryl diester phosphodiesterase hydrolyzes the compound to yield 1-acyl-sn-glycerol 3-phosphate, ethanolamine, and a proton. The liberated ethanolamine is further catabolized by ethanolamine ammonia-lyase, which converts it into acetaldehyde and ammonia. Acetaldehyde is then oxidized by acetaldehyde dehydrogenase in the presence of NAD⁺ and Coenzyme A to form acetyl-CoA, a core metabolic intermediate that feeds directly into the TCA cycle or glycolysis via the acetyl-CoA.